One subsystem of FNEB6-bin-10_model_KBase_model (celawson87/reverseEcology), a genome-scale metabolic model of an organism or community that the file does not name: 11 reactions and 12 genes.
The model file names no subsystems; reactions are grouped by the subsystem or pathway that their identifiers have in BiGG, VMH, KEGG or MetaCyc, so a group may be only a fragment of its pathway.

1. (S)-malate:NAD+ oxidoreductase, EC 1.1.1.299, 1.1.1.37
   NAD + L-Malate <-> NADH + Oxaloacetate + H+  (cytosol_0)
   Genes: ((FNEB6-bin-10.genome.CDS.10759)) or ((FNEB6-bin-10.genome.CDS.10759))

2. acetyl CoA oxaloacetate C acetyltransferase thioester hydrolysing, EC 2.3.3.1, 2.3.3.16, 2.3.3.3
   H2O + Acetyl-CoA + Oxaloacetate -> CoA + H+ + Citrate  (cytosol_0)
   Genes: ((FNEB6-bin-10.genome.CDS.9265 or FNEB6-bin-10.genome.CDS.10879)) or ((FNEB6-bin-10.genome.CDS.9691))

3. citrate hydro lyase cis aconitate forming, EC 4.2.1.3, 4.2.1.4
   Citrate <-> H2O + cis-Aconitate  (cytosol_0)
   Genes: FNEB6-bin-10.genome.CDS.10769

4. isocitrate hydro lyase cis aconitate forming, EC 4.2.1.3
   Isocitrate <-> H2O + cis-Aconitate  (cytosol_0)
   Genes: FNEB6-bin-10.genome.CDS.10769

5. Succinate:CoA ligase (ADP-forming), EC 6.2.1.5
   ATP + CoA + Succinate <-> ADP + Phosphate + Succinyl-CoA  (cytosol_0)
   Genes: (FNEB6-bin-10.genome.CDS.10758) and (FNEB6-bin-10.genome.CDS.10756)

6. succinyl-CoA:enzyme N6-(dihydrolipoyl)lysine S-succinyltransferase, EC 2.3.1.61
   Succinyl-CoA + Dihydrolipoamide <-> CoA + S-Succinyldihydrolipoamide  (cytosol_0)
   Genes: FNEB6-bin-10.genome.CDS.10754

7. 3-Carboxy-1-hydroxypropyl-ThPP:lipoamde, EC 1.2.4.2
   Lipoamide + 3-Carboxy-1-hydroxypropyl-ThPP <-> TPP + S-Succinyldihydrolipoamide  (cytosol_0)
   Genes: FNEB6-bin-10.genome.CDS.10755

8. 2-Oxoglutarate:Thiamin diphosphate 2-oxidoreductase(decarboxylating, EC 1.2.4.2
   2-Oxoglutarate + TPP + H+ -> CO2 + 3-Carboxy-1-hydroxypropyl-ThPP  (cytosol_0)
   Genes: FNEB6-bin-10.genome.CDS.10755

9. S malate hydro lyase fumarate forming, EC 4.2.1.2
   L-Malate <-> H2O + Fumarate  (cytosol_0)
   Genes: ((FNEB6-bin-10.genome.CDS.11146)) or ((FNEB6-bin-10.genome.CDS.12578))

10. Isocitrate:NADP+ oxidoreductase (decarboxylating), EC 1.1.1.42
   NADP + Isocitrate <-> NADPH + H+ + Oxalosuccinate  (cytosol_0)
   Genes: FNEB6-bin-10.genome.CDS.11085

11. oxalosuccinate carboxy lyase 2 oxoglutarate forming, EC 1.1.1.42, 4.1.1.-
   H+ + Oxalosuccinate -> CO2 + 2-Oxoglutarate  (cytosol_0)
   Genes: FNEB6-bin-10.genome.CDS.11085

Genes: FNEB6-bin-10.genome.CDS.11085, FNEB6-bin-10.genome.CDS.10755, FNEB6-bin-10.genome.CDS.10754, FNEB6-bin-10.genome.CDS.10759, FNEB6-bin-10.genome.CDS.10758, FNEB6-bin-10.genome.CDS.10756, FNEB6-bin-10.genome.CDS.11146, FNEB6-bin-10.genome.CDS.12578, FNEB6-bin-10.genome.CDS.10769, FNEB6-bin-10.genome.CDS.9265, FNEB6-bin-10.genome.CDS.10879, FNEB6-bin-10.genome.CDS.9691

Subsystem: Citrate cycle (TCA cycle)